De Novo Triacylglycerol Biosynthesis TG(15:0/22:2(13Z,16Z)/22:4(7Z,10Z,13Z,16Z)) (SMP0065095, PW066105)

Organism: Mus musculus
Category: Metabolic

Summary:
A triglyceride (TG, triacylglycerol, TAG, or triacylglyceride) is an ester derived from glycerol and three fatty acids. Triglycerides are the main constituents of body fat in humans and other animals, as well as vegetable fat. They are also present in the blood to enable the bidirectional transference of adipose fat and blood glucose from the liver, and are a major component of human skin oils (Wikipedia). De novo biosynthesis of triglycerides is also known as the phosphatidic acid pathway, and it is mainly associated with the liver and adipose tissue. All membrane-localized enzymes are coloured dark green in the image. First, dihydroxyacetone phosphate (or glycerone phosphate) from glycolysis is used by the cytosolic enzyme glycerol-3-phosphate dehydrogenase [NAD(+)] to synthesize sn-glycerol 3-phosphate. Second, the mitochondrial outer membrane enzyme glycerol-3-phosphate acyltransferase esterifies an acyl-group to the sn-1 position of sn-glycerol 3-phosphate to form 1-acyl-sn-glycerol 3-phosphate (lysophosphatidic acid or LPA). The next three steps are localized to the endoplasmic reticulum membrane. The enzyme 1-acyl-sn-glycerol-3-phosphate acyltransferase converts LPA into phosphatidic acid (1,2-diacyl-sn-glycerol 3-phosphate) by esterifying an acyl-group to the sn-2 position of the glycerol backbone. Next, magnesium-dependent phosphatidate phosphatase catalyzes the conversion of phosphatidic acid into diacylglycerol. Last, the enzyme diacylglycerol O-acyltransferase synthesizes triacylglycerol from diacylglycerol and a fatty acyl-CoA.

Proteins:
Diacylglycerol O-acyltransferase 1 (Dgat1, Q9Z2A7); Glycerol-3-phosphate acyltransferase 1, mitochondrial (Gpam, Q61586); Phosphatidate phosphatase LPIN1 (Lpin1, Q91ZP3); 1-acyl-sn-glycerol-3-phosphate acyltransferase beta (Agpat2, Q8K3K7); Glycerol-3-phosphate dehydrogenase [NAD(+)], cytoplasmic (Gpd1, P13707)

Metabolites:
Adrenoyl-CoA; Coenzyme A; DG(15:0/22:2(13Z,16Z)/0:0); Dihydroxyacetone phosphate; Docosadienoyl-CoA; Glycerol 3-phosphate; Hydrogen Ion; LPA(15:0/0:0); NAD; NADH; PA(15:0/22:2(13Z,16Z)); Pentadecanoyl-CoA; Phosphate; TG(15:0/22:2(13Z,16Z)/22:4(7Z,10Z,13Z,16Z)); Water

Reactions:
1. NADH + Dihydroxyacetone phosphate + Hydrogen Ion => NAD + Glycerol 3-phosphate; enzyme: Glycerol-3-phosphate dehydrogenase [NAD(+)], cytoplasmic (Gpd1)
2. Pentadecanoyl-CoA + Glycerol 3-phosphate => Coenzyme A + LPA(15:0/0:0); enzyme: Glycerol-3-phosphate acyltransferase 1, mitochondrial (Gpam)
3. Transport: LPA(15:0/0:0) [Mitochondrial Outer Membrane] => LPA(15:0/0:0) [Endoplasmic Reticulum Membrane]
4. LPA(15:0/0:0) + Docosadienoyl-CoA => Coenzyme A + PA(15:0/22:2(13Z,16Z)); enzyme: 1-acyl-sn-glycerol-3-phosphate acyltransferase beta (Agpat2)
5. Water + PA(15:0/22:2(13Z,16Z)) => DG(15:0/22:2(13Z,16Z)/0:0) + Phosphate; enzyme: Phosphatidate phosphatase LPIN1 (Lpin1)
6. DG(15:0/22:2(13Z,16Z)/0:0) + Adrenoyl-CoA => Coenzyme A + TG(15:0/22:2(13Z,16Z)/22:4(7Z,10Z,13Z,16Z)); enzyme: Diacylglycerol O-acyltransferase 1 (Dgat1)

Linked pathways:
Glycolysis via Dihydroxyacetone phosphate